One subsystem of blankName (saracardoso/Metabolic_Models), a genome-scale metabolic model of Homo sapiens: 10 reactions and 3 genes.

1. 3- (4-Hydroxyphenyl-)Lactate Formation
   4-hydroxyphenylpyruvate + H+ + NADH => NAD+ + 4-hydroxyphenyllactate  (mitochondria)
   Evidence: PMID 11583838, 12232327 Closed in the default model.

2. 4-Hydroxycinnamate Formation
   4-hydroxyphenyllactate => H2O + 4-coumarate  (mitochondria)
   Evidence: PMID 11583838, 12232327 Closed in the default model.

3. P-Coumaroyl Coenzyme A Formation, EC 6.2.1.12
   ATP + CoA + 4-coumarate => AMP + PPi + 4-coumaroyl-CoA  (mitochondria)
   Evidence: PMID 11583838, 12232327

4. 4-Hydroxybenzoyl Coenzyme A Formation
   CoA + H2O + NAD+ + 4-coumaroyl-CoA => acetyl-CoA + H+ + NADH + 4-hydroxybenzoyl-CoA  (mitochondria)
   Evidence: PMID 11583838, 12232327

5. 4-Hydroxybenzoate Formation
   H2O + 4-hydroxybenzoyl-CoA => 4-hydroxybenzoate + CoA + H+  (mitochondria)
   Evidence: PMID 11583838, 12232327

6. Hydroxylation of 3-Decaprenyl-4-Hydroxybenzoate (NADH)
   3-decaprenyl-4-hydroxybenzoate + H+ + NADH + O2 => 3,4-dihydroxy-5-all-trans-decaprenylbenzoate + H2O + NAD+  (mitochondria)
   Evidence: PMID 11051212 Closed in the default model.

7. Ubiquinone Biosynthesis Monooxgenase Coq6
   2-methoxy-6-(all-trans-decaprenyl)phenol + O2 => H2O + 2-Decaprenyl-6-Methoxy-1,4-Benzoquinone  (mitochondria)
   Genes: COQ6
   Evidence: PMID 11051212, 1965190, 7380842

8. Ubiquinone Biosynthesis Methyltransferase Coq5
   SAM + 2-Decaprenyl-6-Methoxy-1,4-Benzoquinone => H+ + SAH + 2-Decaprenyl-6-Methoxy-3-Methyl-1,4-Benzoquinone  (mitochondria)
   Evidence: PMID 10777520, 1965190, 7380842

9. Ubiquinone Biosynthesis Coq7, EC 3.1.1.1
   H+ + NADPH + O2 + 2-Decaprenyl-6-Methoxy-3-Methyl-1,4-Benzoquinone => H2O + NADP+ + 2-Decaprenyl-5-Hydroxy-6-Methoxy-3-Methyl-1,4-Benzoquinone  (mitochondria)
   Genes: COQ7
   Evidence: PMID 11051212, 1965190, 7380842

10. Methyltransferase Coq3
   SAM + 2-Decaprenyl-5-Hydroxy-6-Methoxy-3-Methyl-1,4-Benzoquinone => H+ + SAH + ubiquinone  (mitochondria)
   Genes: COQ3
   Evidence: PMID 10777520, 11051212, 1965190, 7380842

Genes: COQ3, COQ6, COQ7

Subsystem: Ubiquinone synthesis